Pathway: Metabolic pathways - Cytobacillus firmus (part 1 of 9)
KEGG pathway cfir01100
Organism: Cytobacillus firmus (Prokaryotes > Bacteria > Bacilli > Cytobacillus)
The steps and any description are KEGG's general ones. This genome's genes are matched to them by orthology.
Class: Pathway map

[Fatty acid biosynthesis, elongation (module M00083, complete in this genome)]
1) Acetyl-[acyl-carrier protein] + Malonyl-[acyl-carrier protein] <=> Acetoacetyl-[acp]. Acetyl-[acyl-carrier protein] + Malonyl-[acyl-carrier protein] <=> Acetoacetyl-[acp] + CO2 + Acyl-carrier protein (R04355, EC 2.3.1.179). Catalysed by 3-oxoacyl-[acyl-carrier-protein] synthase II: fabF (NAF01_07185).
2) Acetoacetyl-[acp] <=> (3R)-3-Hydroxybutanoyl-[acyl-carrier protein]. (3R)-3-Hydroxybutanoyl-[acyl-carrier protein] + NADP+ <=> Acetoacetyl-[acp] + NADPH + H+ (R04533, EC 1.1.1.100). Catalysed by 3-oxoacyl-[acyl-carrier protein] reductase: fabG (NAF01_06865), fabG (NAF01_09005), NAF01_09550, NAF01_10510, NAF01_12060, NAF01_12755, NAF01_16645, NAF01_23060.
3) (3R)-3-Hydroxybutanoyl-[acyl-carrier protein] <=> But-2-enoyl-[acyl-carrier protein]. (3R)-3-Hydroxybutanoyl-[acyl-carrier protein] <=> But-2-enoyl-[acyl-carrier protein] + H2O (R04428, EC 4.2.1.59). Catalysed by 3-hydroxyacyl-[acyl-carrier-protein] dehydratase: fabZ (NAF01_23605).
4) But-2-enoyl-[acyl-carrier protein] <=> Butyryl-[acp]. Butyryl-[acp] + NAD+ <=> But-2-enoyl-[acyl-carrier protein] + NADH + H+ (R04429, EC 1.3.1.9). Catalysed by enoyl-[acyl-carrier protein] reductase I: fabI (NAF01_07350); enoyl-[acyl-carrier protein] reductase II: NAF01_10785. Alternatively: Butyryl-[acp] + NADP+ <=> But-2-enoyl-[acyl-carrier protein] + NADPH + H+ (R04430, EC 1.3.1.10, 1.3.1.104). Catalysed by enoyl-[acyl-carrier protein] reductase I: fabI; enoyl-[acyl-carrier protein] reductase III: fabL (NAF01_05770).
5) Butyryl-[acp] + Malonyl-[acyl-carrier protein] <=> 3-Oxohexanoyl-[acp]. Butyryl-[acp] + Malonyl-[acyl-carrier protein] <=> 3-Oxohexanoyl-[acp] + CO2 + Acyl-carrier protein (R04952, EC 2.3.1.179). Catalysed by 3-oxoacyl-[acyl-carrier-protein] synthase II: fabF.
6) 3-Oxohexanoyl-[acp] <=> (3R)-3-Hydroxyhexanoyl-[acyl-carrier protein]. (3R)-3-Hydroxyhexanoyl-[acyl-carrier protein] + NADP+ <=> 3-Oxohexanoyl-[acp] + NADPH + H+ (R04953, EC 1.1.1.100). Catalysed by 3-oxoacyl-[acyl-carrier protein] reductase: fabG, NAF01_09550, NAF01_10510, NAF01_12060, NAF01_12755, NAF01_16645, NAF01_23060.
7) (3R)-3-Hydroxyhexanoyl-[acyl-carrier protein] <=> trans-Hex-2-enoyl-[acp]. (3R)-3-Hydroxyhexanoyl-[acyl-carrier protein] <=> trans-Hex-2-enoyl-[acp] + H2O (R04954, EC 4.2.1.59). Catalysed by 3-hydroxyacyl-[acyl-carrier-protein] dehydratase: fabZ.
8) trans-Hex-2-enoyl-[acp] <=> Hexanoyl-[acp]. Hexanoyl-[acp] + NAD+ <=> trans-Hex-2-enoyl-[acp] + NADH + H+ (R04955, EC 1.3.1.9). Catalysed by enoyl-[acyl-carrier protein] reductase I: fabI; enoyl-[acyl-carrier protein] reductase II: NAF01_10785. Alternatively: Hexanoyl-[acp] + NADP+ <=> trans-Hex-2-enoyl-[acp] + NADPH + H+ (R04956, EC 1.3.1.10, 1.3.1.104). Catalysed by enoyl-[acyl-carrier protein] reductase I: fabI; enoyl-[acyl-carrier protein] reductase III: fabL.
9) Hexanoyl-[acp] + Malonyl-[acyl-carrier protein] <=> 3-Oxooctanoyl-[acp]. Hexanoyl-[acp] + Malonyl-[acyl-carrier protein] <=> 3-Oxooctanoyl-[acp] + CO2 + Acyl-carrier protein (R04957, EC 2.3.1.179). Catalysed by 3-oxoacyl-[acyl-carrier-protein] synthase II: fabF.
10) 3-Oxooctanoyl-[acp] <=> (3R)-3-Hydroxyoctanoyl-[acyl-carrier protein]. (3R)-3-Hydroxyoctanoyl-[acyl-carrier protein] + NADP+ <=> 3-Oxooctanoyl-[acp] + NADPH + H+ (R04536, EC 1.1.1.100). Catalysed by 3-oxoacyl-[acyl-carrier protein] reductase: fabG, NAF01_09550, NAF01_10510, NAF01_12060, NAF01_12755, NAF01_16645, NAF01_23060.
11) (3R)-3-Hydroxyoctanoyl-[acyl-carrier protein] <=> trans-Oct-2-enoyl-[acp]. (3R)-3-Hydroxyoctanoyl-[acyl-carrier protein] <=> trans-Oct-2-enoyl-[acp] + H2O (R04537, EC 4.2.1.59). Catalysed by 3-hydroxyacyl-[acyl-carrier-protein] dehydratase: fabZ.
12) trans-Oct-2-enoyl-[acp] <=> Octanoyl-[acp]. Octanoyl-[acp] + NAD+ <=> trans-Oct-2-enoyl-[acp] + NADH + H+ (R04958, EC 1.3.1.9). Catalysed by enoyl-[acyl-carrier protein] reductase I: fabI; enoyl-[acyl-carrier protein] reductase II: NAF01_10785. Alternatively: Octanoyl-[acp] + NADP+ <=> trans-Oct-2-enoyl-[acp] + NADPH + H+ (R04959, EC 1.3.1.10, 1.3.1.104). Catalysed by enoyl-[acyl-carrier protein] reductase I: fabI; enoyl-[acyl-carrier protein] reductase III: fabL.
13) Octanoyl-[acp] + Malonyl-[acyl-carrier protein] <=> 3-Oxodecanoyl-[acp]. Octanoyl-[acp] + Malonyl-[acyl-carrier protein] <=> 3-Oxodecanoyl-[acp] + CO2 + Acyl-carrier protein (R04960, EC 2.3.1.179). Catalysed by 3-oxoacyl-[acyl-carrier-protein] synthase II: fabF.
14) 3-Oxodecanoyl-[acp] <=> (3R)-3-Hydroxydecanoyl-[acyl-carrier protein]. (3R)-3-Hydroxydecanoyl-[acyl-carrier protein] + NADP+ <=> 3-Oxodecanoyl-[acp] + NADPH (R04534, EC 1.1.1.100). Catalysed by 3-oxoacyl-[acyl-carrier protein] reductase: fabG, NAF01_09550, NAF01_10510, NAF01_12060, NAF01_12755, NAF01_16645, NAF01_23060.
15) (3R)-3-Hydroxydecanoyl-[acyl-carrier protein] <=> trans-Dec-2-enoyl-[acp]. (3R)-3-Hydroxydecanoyl-[acyl-carrier protein] <=> trans-Dec-2-enoyl-[acp] + H2O (R04535, EC 4.2.1.59). Catalysed by 3-hydroxyacyl-[acyl-carrier-protein] dehydratase: fabZ.
16) trans-Dec-2-enoyl-[acp] <=> Decanoyl-[acp]. Decanoyl-[acp] + NAD+ <=> trans-Dec-2-enoyl-[acp] + NADH + H+ (R04961, EC 1.3.1.9). Catalysed by enoyl-[acyl-carrier protein] reductase I: fabI; enoyl-[acyl-carrier protein] reductase II: NAF01_10785. Alternatively: Decanoyl-[acp] + NADP+ <=> trans-Dec-2-enoyl-[acp] + NADPH + H+ (R04962, EC 1.3.1.10, 1.3.1.104). Catalysed by enoyl-[acyl-carrier protein] reductase I: fabI; enoyl-[acyl-carrier protein] reductase III: fabL.
17) Decanoyl-[acp] + Malonyl-[acyl-carrier protein] <=> 3-Oxododecanoyl-[acp]. Decanoyl-[acp] + Malonyl-[acyl-carrier protein] <=> 3-Oxododecanoyl-[acp] + CO2 + Acyl-carrier protein (R04963, EC 2.3.1.179). Catalysed by 3-oxoacyl-[acyl-carrier-protein] synthase II: fabF.
18) 3-Oxododecanoyl-[acp] <=> (3R)-3-Hydroxydodecanoyl-[acyl-carrier protein]. (3R)-3-Hydroxydodecanoyl-[acyl-carrier protein] + NADP+ <=> 3-Oxododecanoyl-[acp] + NADPH + H+ (R04964, EC 1.1.1.100). Catalysed by 3-oxoacyl-[acyl-carrier protein] reductase: fabG, NAF01_09550, NAF01_10510, NAF01_12060, NAF01_12755, NAF01_16645, NAF01_23060.
19) (3R)-3-Hydroxydodecanoyl-[acyl-carrier protein] <=> trans-Dodec-2-enoyl-[acp]. (3R)-3-Hydroxydodecanoyl-[acyl-carrier protein] <=> trans-Dodec-2-enoyl-[acp] + H2O (R04965, EC 4.2.1.59). Catalysed by 3-hydroxyacyl-[acyl-carrier-protein] dehydratase: fabZ.
20) trans-Dodec-2-enoyl-[acp] <=> Dodecanoyl-[acyl-carrier protein]. Dodecanoyl-[acyl-carrier protein] + NAD+ <=> trans-Dodec-2-enoyl-[acp] + NADH + H+ (R04724, EC 1.3.1.9). Catalysed by enoyl-[acyl-carrier protein] reductase I: fabI; enoyl-[acyl-carrier protein] reductase II: NAF01_10785. Alternatively: Dodecanoyl-[acyl-carrier protein] + NADP+ <=> trans-Dodec-2-enoyl-[acp] + NADPH + H+ (R04725, EC 1.3.1.10, 1.3.1.104). Catalysed by enoyl-[acyl-carrier protein] reductase I: fabI; enoyl-[acyl-carrier protein] reductase III: fabL.
21) Dodecanoyl-[acyl-carrier protein] + Malonyl-[acyl-carrier protein] <=> 3-Oxotetradecanoyl-[acp]. Dodecanoyl-[acyl-carrier protein] + Malonyl-[acyl-carrier protein] <=> 3-Oxotetradecanoyl-[acp] + CO2 + Acyl-carrier protein (R04726, EC 2.3.1.179). Catalysed by 3-oxoacyl-[acyl-carrier-protein] synthase II: fabF.
22) 3-Oxotetradecanoyl-[acp] <=> (3R)-3-Hydroxytetradecanoyl-[acyl-carrier protein]. (3R)-3-Hydroxytetradecanoyl-[acyl-carrier protein] + NADP+ <=> 3-Oxotetradecanoyl-[acp] + NADPH + H+ (R04566, EC 1.1.1.100). Catalysed by 3-oxoacyl-[acyl-carrier protein] reductase: fabG, NAF01_09550, NAF01_10510, NAF01_12060, NAF01_12755, NAF01_16645, NAF01_23060.
23) (3R)-3-Hydroxytetradecanoyl-[acyl-carrier protein] <=> trans-Tetradec-2-enoyl-[acp]. (3R)-3-Hydroxytetradecanoyl-[acyl-carrier protein] <=> trans-Tetradec-2-enoyl-[acp] + H2O (R04568, EC 4.2.1.59). Catalysed by 3-hydroxyacyl-[acyl-carrier-protein] dehydratase: fabZ.
24) trans-Tetradec-2-enoyl-[acp] <=> Tetradecanoyl-[acp]. Tetradecanoyl-[acp] + NAD+ <=> trans-Tetradec-2-enoyl-[acp] + NADH + H+ (R04966, EC 1.3.1.9). Catalysed by enoyl-[acyl-carrier protein] reductase I: fabI; enoyl-[acyl-carrier protein] reductase II: NAF01_10785. Alternatively: Tetradecanoyl-[acp] + NADP+ <=> trans-Tetradec-2-enoyl-[acp] + NADPH + H+ (R04967, EC 1.3.1.10, 1.3.1.104). Catalysed by enoyl-[acyl-carrier protein] reductase I: fabI; enoyl-[acyl-carrier protein] reductase III: fabL.
25) Tetradecanoyl-[acp] + Malonyl-[acyl-carrier protein] <=> 3-Oxohexadecanoyl-[acp]. Tetradecanoyl-[acp] + Malonyl-[acyl-carrier protein] <=> 3-Oxohexadecanoyl-[acp] + CO2 + Acyl-carrier protein (R04968, EC 2.3.1.179). Catalysed by 3-oxoacyl-[acyl-carrier-protein] synthase II: fabF.
26) 3-Oxohexadecanoyl-[acp] <=> (3R)-3-Hydroxypalmitoyl-[acyl-carrier protein]. (3R)-3-Hydroxypalmitoyl-[acyl-carrier protein] + NADP+ <=> 3-Oxohexadecanoyl-[acp] + NADPH + H+ (R04543, EC 1.1.1.100). Catalysed by 3-oxoacyl-[acyl-carrier protein] reductase: fabG, NAF01_09550, NAF01_10510, NAF01_12060, NAF01_12755, NAF01_16645, NAF01_23060.
27) (3R)-3-Hydroxypalmitoyl-[acyl-carrier protein] <=> trans-Hexadec-2-enoyl-[acp]. (3R)-3-Hydroxypalmitoyl-[acyl-carrier protein] <=> trans-Hexadec-2-enoyl-[acp] + H2O (R04544, EC 4.2.1.59). Catalysed by 3-hydroxyacyl-[acyl-carrier-protein] dehydratase: fabZ.
28) trans-Hexadec-2-enoyl-[acp] <=> Hexadecanoyl-[acp]. Hexadecanoyl-[acp] + NAD+ <=> trans-Hexadec-2-enoyl-[acp] + NADH + H+ (R04969, EC 1.3.1.9). Catalysed by enoyl-[acyl-carrier protein] reductase I: fabI; enoyl-[acyl-carrier protein] reductase II: NAF01_10785. Alternatively: Hexadecanoyl-[acp] + NADP+ <=> trans-Hexadec-2-enoyl-[acp] + NADPH + H+ (R04970, EC 1.3.1.10, 1.3.1.104). Catalysed by enoyl-[acyl-carrier protein] reductase I: fabI; enoyl-[acyl-carrier protein] reductase III: fabL.

[beta-Oxidation (module M00087, complete in this genome)]
1) Palmitoyl-CoA <=> trans-Hexadec-2-enoyl-CoA. Palmitoyl-CoA + FAD <=> trans-Hexadec-2-enoyl-CoA + FADH2 (R01279, EC 1.3.8.7). Catalysed by acyl-CoA dehydrogenase: NAF01_12805, NAF01_15950.
2) trans-Hexadec-2-enoyl-CoA <=> (S)-3-Hydroxyhexadecanoyl-CoA. (S)-3-Hydroxyhexadecanoyl-CoA <=> trans-Hexadec-2-enoyl-CoA + H2O (R04738, EC 4.2.1.17). Catalysed by enoyl-CoA hydratase: NAF01_10745; enoyl-CoA hydratase: NAF01_19735.
3) (S)-3-Hydroxyhexadecanoyl-CoA <=> 3-Oxopalmitoyl-CoA. (S)-3-Hydroxyhexadecanoyl-CoA + NAD+ <=> 3-Oxopalmitoyl-CoA + NADH + H+ (R04737, EC 1.1.1.35). Catalysed by 3-hydroxyacyl-CoA dehydrogenase: NAF01_21625.
4) 3-Oxopalmitoyl-CoA <=> Tetradecanoyl-CoA + Acetyl-CoA. Tetradecanoyl-CoA + Acetyl-CoA <=> CoA + 3-Oxopalmitoyl-CoA (R03991, EC 2.3.1.16). Catalysed by acetyl-CoA acyltransferase: NAF01_15945, NAF01_21620.
5) Tetradecanoyl-CoA <=> trans-Tetradec-2-enoyl-CoA. Tetradecanoyl-CoA + FAD <=> trans-Tetradec-2-enoyl-CoA + FADH2 (R03990, EC 1.3.8.7). Catalysed by acyl-CoA dehydrogenase: NAF01_12805, NAF01_15950.
6) trans-Tetradec-2-enoyl-CoA <=> (S)-3-Hydroxytetradecanoyl-CoA. (S)-3-Hydroxytetradecanoyl-CoA <=> trans-Tetradec-2-enoyl-CoA + H2O (R04740, EC 4.2.1.17). Catalysed by enoyl-CoA hydratase: NAF01_10745; enoyl-CoA hydratase: NAF01_19735.
7) (S)-3-Hydroxytetradecanoyl-CoA <=> 3-Oxotetradecanoyl-CoA. (S)-3-Hydroxytetradecanoyl-CoA + NAD+ <=> 3-Oxotetradecanoyl-CoA + NADH (R04739, EC 1.1.1.35). Catalysed by 3-hydroxyacyl-CoA dehydrogenase: NAF01_21625.
8) 3-Oxotetradecanoyl-CoA <=> Lauroyl-CoA + Acetyl-CoA. Lauroyl-CoA + Acetyl-CoA <=> CoA + 3-Oxotetradecanoyl-CoA (R03858, EC 2.3.1.16). Catalysed by acetyl-CoA acyltransferase: NAF01_15945, NAF01_21620.
9) Lauroyl-CoA <=> 2-trans-Dodecenoyl-CoA. Lauroyl-CoA + FAD <=> 2-trans-Dodecenoyl-CoA + FADH2 (R03857, EC 1.3.8.7). Catalysed by acyl-CoA dehydrogenase: NAF01_12805, NAF01_15950.
10) 2-trans-Dodecenoyl-CoA <=> (S)-3-Hydroxydodecanoyl-CoA. (S)-3-Hydroxydodecanoyl-CoA <=> 2-trans-Dodecenoyl-CoA + H2O (R04170, EC 4.2.1.17). Catalysed by enoyl-CoA hydratase: NAF01_10745; enoyl-CoA hydratase: NAF01_19735.
11) (S)-3-Hydroxydodecanoyl-CoA <=> 3-Oxododecanoyl-CoA. (S)-3-Hydroxydodecanoyl-CoA + NAD+ <=> 3-Oxododecanoyl-CoA + NADH + H+ (R04741, EC 1.1.1.35). Catalysed by 3-hydroxyacyl-CoA dehydrogenase: NAF01_21625.
12) 3-Oxododecanoyl-CoA <=> Decanoyl-CoA + Acetyl-CoA. Decanoyl-CoA + Acetyl-CoA <=> CoA + 3-Oxododecanoyl-CoA (R04742, EC 2.3.1.16). Catalysed by acetyl-CoA acyltransferase: NAF01_15945, NAF01_21620.
13) Decanoyl-CoA <=> trans-Dec-2-enoyl-CoA. Decanoyl-CoA + FAD <=> trans-Dec-2-enoyl-CoA + FADH2 (R04754, EC 1.3.8.7). Catalysed by acyl-CoA dehydrogenase: NAF01_12805, NAF01_15950.
14) trans-Dec-2-enoyl-CoA <=> (S)-Hydroxydecanoyl-CoA. (S)-Hydroxydecanoyl-CoA <=> trans-Dec-2-enoyl-CoA + H2O (R04744, EC 4.2.1.17). Catalysed by enoyl-CoA hydratase: NAF01_10745; enoyl-CoA hydratase: NAF01_19735.
15) (S)-Hydroxydecanoyl-CoA <=> 3-Oxodecanoyl-CoA. (S)-Hydroxydecanoyl-CoA + NAD+ <=> 3-Oxodecanoyl-CoA + NADH + H+ (R04743, EC 1.1.1.35). Catalysed by 3-hydroxyacyl-CoA dehydrogenase: NAF01_21625.
16) 3-Oxodecanoyl-CoA <=> Octanoyl-CoA + Acetyl-CoA. Octanoyl-CoA + Acetyl-CoA <=> CoA + 3-Oxodecanoyl-CoA (R03778, EC 2.3.1.16). Catalysed by acetyl-CoA acyltransferase: NAF01_15945, NAF01_21620.
17) Octanoyl-CoA <=> trans-Oct-2-enoyl-CoA. Octanoyl-CoA + FAD <=> trans-Oct-2-enoyl-CoA + FADH2 (R03777, EC 1.3.8.7). Catalysed by acyl-CoA dehydrogenase: NAF01_12805, NAF01_15950.
18) trans-Oct-2-enoyl-CoA <=> (S)-3-Hydroxyoctanoyl-CoA. (S)-3-Hydroxyoctanoyl-CoA <=> trans-Oct-2-enoyl-CoA + H2O (R04746, EC 4.2.1.17). Catalysed by enoyl-CoA hydratase: NAF01_10745; enoyl-CoA hydratase: NAF01_19735.
19) (S)-3-Hydroxyoctanoyl-CoA <=> 3-Oxooctanoyl-CoA. (S)-3-Hydroxyoctanoyl-CoA + NAD+ <=> 3-Oxooctanoyl-CoA + NADH + H+ (R04745, EC 1.1.1.35). Catalysed by 3-hydroxyacyl-CoA dehydrogenase: NAF01_21625.
20) 3-Oxooctanoyl-CoA <=> Hexanoyl-CoA + Acetyl-CoA. Hexanoyl-CoA + Acetyl-CoA <=> CoA + 3-Oxooctanoyl-CoA (R04747, EC 2.3.1.16). Catalysed by acetyl-CoA acyltransferase: NAF01_15945, NAF01_21620.
21) Hexanoyl-CoA <=> trans-Hex-2-enoyl-CoA. Hexanoyl-CoA + FAD <=> trans-Hex-2-enoyl-CoA + FADH2 (R04751, EC 1.3.8.1, 1.3.8.7). Catalysed by butyryl-CoA dehydrogenase: NAF01_24010; acyl-CoA dehydrogenase: NAF01_12805, NAF01_15950.
22) trans-Hex-2-enoyl-CoA <=> (S)-Hydroxyhexanoyl-CoA. (S)-Hydroxyhexanoyl-CoA <=> trans-Hex-2-enoyl-CoA + H2O (R04749, EC 4.2.1.17). Catalysed by enoyl-CoA hydratase: NAF01_10745.
23) (S)-Hydroxyhexanoyl-CoA <=> 3-Oxohexanoyl-CoA. (S)-Hydroxyhexanoyl-CoA + NAD+ <=> 3-Oxohexanoyl-CoA + NADH + H+ (R04748, EC 1.1.1.35). Catalysed by 3-hydroxyacyl-CoA dehydrogenase: NAF01_21625.
24) 3-Oxohexanoyl-CoA <=> Butanoyl-CoA + Acetyl-CoA. Acetyl-CoA + Butanoyl-CoA <=> CoA + 3-Oxohexanoyl-CoA (R01177, EC 2.3.1.16, 2.3.1.9). Catalysed by acetyl-CoA C-acetyltransferase: NAF01_06870, NAF01_13240, NAF01_18015, NAF01_23080, NAF01_24030; acetyl-CoA acyltransferase: NAF01_15945, NAF01_21620.
25) Butanoyl-CoA <=> Crotonoyl-CoA. Butanoyl-CoA + FAD <=> FADH2 + Crotonoyl-CoA (R01175, EC 1.3.8.1, 1.3.8.7). Catalysed by butyryl-CoA dehydrogenase: NAF01_24010; acyl-CoA dehydrogenase: NAF01_12805, NAF01_15950.
26) Crotonoyl-CoA <=> (S)-3-Hydroxybutanoyl-CoA. (S)-3-Hydroxybutanoyl-CoA <=> Crotonoyl-CoA + H2O (R03026, EC 4.2.1.150, 4.2.1.17). Catalysed by enoyl-CoA hydratase: NAF01_10745; short-chain-enoyl-CoA hydratase: NAF01_06785, NAF01_23090; enoyl-CoA hydratase: NAF01_19735.
27) (S)-3-Hydroxybutanoyl-CoA <=> Acetoacetyl-CoA. (S)-3-Hydroxybutanoyl-CoA + NAD+ <=> Acetoacetyl-CoA + NADH + H+ (R01975, EC 1.1.1.35). Catalysed by 3-hydroxyacyl-CoA dehydrogenase: NAF01_21625.
28) Acetoacetyl-CoA <=> Acetyl-CoA. 2 Acetyl-CoA <=> CoA + Acetoacetyl-CoA (R00238, EC 2.3.1.16, 2.3.1.9). Catalysed by acetyl-CoA C-acetyltransferase: NAF01_06870, NAF01_13240, NAF01_18015, NAF01_23080, NAF01_24030; acetyl-CoA acyltransferase: NAF01_15945, NAF01_21620.

[Citrate cycle (TCA cycle, Krebs cycle) (module M00009, complete in this genome)]
1) Acetyl-CoA + Oxaloacetate <=> Citrate. Citrate + CoA <=> Acetyl-CoA + H2O + Oxaloacetate (R00351, EC 2.3.3.1, 2.3.3.5). Catalysed by citrate synthase: citZ (NAF01_19935).
2) Citrate <=> Isocitrate. Citrate <=> cis-Aconitate + H2O (R01325, EC 4.2.1.3). Catalysed by aconitate hydratase: acnA (NAF01_10925). Then: Isocitrate <=> cis-Aconitate + H2O (R01900, EC 4.2.1.3). Catalysed by aconitate hydratase: acnA. Alternatively: Citrate <=> Isocitrate (R01324, EC 4.2.1.3). Catalysed by aconitate hydratase: acnA.
3) Isocitrate <=> 2-Oxoglutarate. Isocitrate + NADP+ <=> Oxalosuccinate + NADPH + H+ (R01899, EC 1.1.1.42). Catalysed by isocitrate dehydrogenase: icd (NAF01_19930). Then: Oxalosuccinate <=> 2-Oxoglutarate + CO2 (R00268, EC 1.1.1.42). Catalysed by isocitrate dehydrogenase: icd. Alternatively: Isocitrate + NADP+ <=> 2-Oxoglutarate + CO2 + NADPH + H+ (R00267, EC 1.1.1.42). Catalysed by isocitrate dehydrogenase: icd.
4) 2-Oxoglutarate + Enzyme N6-(lipoyl)lysine => [Dihydrolipoyllysine-residue succinyltransferase] S-succinyldihydrolipoyllysine. 2-Oxoglutarate + Thiamin diphosphate <=> 3-Carboxy-1-hydroxypropyl-ThPP + CO2 (R00621, EC 1.2.4.2). Catalysed by 2-oxoglutarate dehydrogenase E1 component: NAF01_11740. Then: 3-Carboxy-1-hydroxypropyl-ThPP + Enzyme N6-(lipoyl)lysine <=> [Dihydrolipoyllysine-residue succinyltransferase] S-succinyldihydrolipoyllysine + Thiamin diphosphate (R03316, EC 1.2.4.2). Catalysed by 2-oxoglutarate dehydrogenase E1 component: NAF01_11740. Alternatively: 2-Oxoglutarate + Enzyme N6-(lipoyl)lysine <=> [Dihydrolipoyllysine-residue succinyltransferase] S-succinyldihydrolipoyllysine + CO2 (R01700, EC 1.2.4.2). Catalysed by 2-oxoglutarate dehydrogenase E1 component: NAF01_11740.
5) [Dihydrolipoyllysine-residue succinyltransferase] S-succinyldihydrolipoyllysine => Succinyl-CoA + Enzyme N6-(dihydrolipoyl)lysine. Succinyl-CoA + Enzyme N6-(dihydrolipoyl)lysine <=> CoA + [Dihydrolipoyllysine-residue succinyltransferase] S-succinyldihydrolipoyllysine (R02570, EC 2.3.1.61). Catalysed by 2-oxoglutarate dehydrogenase E2 component (dihydrolipoamide succinyltransferase): odhB (NAF01_11735).
6) Enzyme N6-(dihydrolipoyl)lysine <=> Enzyme N6-(lipoyl)lysine. Enzyme N6-(dihydrolipoyl)lysine + NAD+ <=> Enzyme N6-(lipoyl)lysine + NADH + H+ (R07618, EC 1.8.1.4). Catalysed by dihydrolipoyl dehydrogenase: lpdA (NAF01_08320), lpdA (NAF01_10830), lpdA (NAF01_18200), lpdA (NAF01_23180).
* Alternative to steps 4-5: 2-Oxoglutarate <=> Succinyl-CoA. 2 Reduced ferredoxin + Succinyl-CoA + CO2 + 2 H+ <=> 2 Oxidized ferredoxin + 2-Oxoglutarate + CoA (R01197, EC 1.2.7.11, 1.2.7.3). Catalysed by 2-oxoglutarate/2-oxoacid ferredoxin oxidoreductase subunit alpha: NAF01_09605; 2-oxoglutarate/2-oxoacid ferredoxin oxidoreductase subunit beta: NAF01_09610.
7) Succinyl-CoA <=> Succinate. ATP + Succinate + CoA <=> ADP + Orthophosphate + Succinyl-CoA (R00405, EC 6.2.1.5). Catalysed by succinyl-CoA synthetase alpha subunit: sucD (NAF01_09140); succinyl-CoA synthetase beta subunit: sucC (NAF01_09135). Alternatively: Succinyl-CoA + Acetate <=> Acetyl-CoA + Succinate (R10343, EC 2.8.3.18). Catalysed by succinyl-CoA:acetate CoA-transferase: NAF01_04545.
8) Succinate <=> Fumarate. Quinone + Succinate <=> Hydroquinone + Fumarate (R02164, EC 1.3.5.1). Catalysed by succinate dehydrogenase flavoprotein subunit: sdhA (NAF01_19695); succinate dehydrogenase iron-sulfur subunit: sdhB (NAF01_19690); succinate dehydrogenase cytochrome b subunit: NAF01_19700.
9) Fumarate <=> (S)-Malate. (S)-Malate <=> Fumarate + H2O (R01082, EC 4.2.1.2). Catalysed by fumarate hydratase, class I: NAF01_05395; fumarate hydratase, class II: fumC (NAF01_06450).
10) (S)-Malate <=> Oxaloacetate. (S)-Malate + NAD+ <=> Oxaloacetate + NADH + H+ (R00342, EC 1.1.1.37). Catalysed by malate dehydrogenase: mdh (NAF01_12655), mdh (NAF01_19925). Alternatively: (S)-Malate + Quinone <=> Oxaloacetate + Hydroquinone (R00361, EC 1.1.5.4). Catalysed by malate dehydrogenase (quinone): NAF01_24490.

[Tetrahydrofolate biosynthesis, GTP => THF (module M00126, complete in this genome)]
1) GTP <=> Formamidopyrimidine nucleoside triphosphate. GTP + H2O <=> Formamidopyrimidine nucleoside triphosphate (R00428, EC 3.5.4.16). Catalysed by GTP cyclohydrolase IA: folE (NAF01_17590).
2) Formamidopyrimidine nucleoside triphosphate <=> 2,5-Diaminopyrimidine nucleoside triphosphate. Formamidopyrimidine nucleoside triphosphate + H2O <=> 2,5-Diaminopyrimidine nucleoside triphosphate + Formate (R05046, EC 3.5.4.16). Catalysed by GTP cyclohydrolase IA: folE.
3) 2,5-Diaminopyrimidine nucleoside triphosphate <=> 2,5-Diamino-6-(5'-triphosphoryl-3',4'-trihydroxy-2'-oxopentyl)-amino-4-oxopyrimidine (R05048, EC 3.5.4.16). Catalysed by GTP cyclohydrolase IA: folE.
4) 2,5-Diamino-6-(5'-triphosphoryl-3',4'-trihydroxy-2'-oxopentyl)-amino-4-oxopyrimidine <=> 7,8-Dihydroneopterin 3'-triphosphate. 7,8-Dihydroneopterin 3'-triphosphate + H2O <=> 2,5-Diamino-6-(5'-triphosphoryl-3',4'-trihydroxy-2'-oxopentyl)-amino-4-oxopyrimidine (R04639, EC 3.5.4.16). Catalysed by GTP cyclohydrolase IA: folE.
5) 7,8-Dihydroneopterin 3'-triphosphate <=> Dihydroneopterin phosphate. Reaction R04638. No gene is listed for this step.
6) Dihydroneopterin phosphate <=> 7,8-Dihydroneopterin. Reaction R04621. No gene is listed for this step.
* Alternative to steps 5-6: 7,8-Dihydroneopterin 3'-triphosphate <=> 7,8-Dihydroneopterin. 7,8-Dihydroneopterin 3'-triphosphate + 3 H2O <=> 7,8-Dihydroneopterin + 3 Orthophosphate (R04620, EC 3.1.3.1). Catalysed by alkaline phosphatase: NAF01_18345, NAF01_21810; alkaline phosphatase D: NAF01_02205.
7) 7,8-Dihydroneopterin <=> 6-(Hydroxymethyl)-7,8-dihydropterin. 7,8-Dihydroneopterin <=> Glycolaldehyde + 6-(Hydroxymethyl)-7,8-dihydropterin (R03504, EC 4.1.2.25). Catalysed by 7,8-dihydroneopterin aldolase/epimerase/oxygenase: folB (NAF01_00455).
8) 6-(Hydroxymethyl)-7,8-dihydropterin <=> 6-Hydroxymethyl-7,8-dihydropterin diphosphate. ATP + 6-(Hydroxymethyl)-7,8-dihydropterin <=> AMP + 6-Hydroxymethyl-7,8-dihydropterin diphosphate (R03503, EC 2.7.6.3). Catalysed by 2-amino-4-hydroxy-6-hydroxymethyldihydropteridine diphosphokinase: folK (NAF01_00460).
9) From the product of step 7: 6-(Hydroxymethyl)-7,8-dihydropterin <=> Dihydropteroate. 6-(Hydroxymethyl)-7,8-dihydropterin + 4-Aminobenzoate <=> Dihydropteroate + H2O (R03066, EC 2.5.1.15). Catalysed by dihydropteroate synthase: folP (NAF01_00450).
10) From the product of step 8: 6-Hydroxymethyl-7,8-dihydropterin diphosphate <=> Dihydropteroate. 6-Hydroxymethyl-7,8-dihydropterin diphosphate + 4-Aminobenzoate <=> Diphosphate + Dihydropteroate (R03067, EC 2.5.1.15). Catalysed by dihydropteroate synthase: folP.
11) Dihydropteroate <=> Dihydrofolate. ATP + Dihydropteroate + L-Glutamate <=> ADP + Orthophosphate + Dihydrofolate (R02237, EC 6.3.2.12, 6.3.2.17). Catalysed by dihydrofolate synthase / folylpolyglutamate synthase: NAF01_19500.
12) Dihydrofolate <=> Tetrahydrofolate. Tetrahydrofolate + NAD+ <=> Dihydrofolate + NADH + H+ (R00936, EC 1.5.1.3). Catalysed by dihydrofolate reductase: NAF01_16940. Alternatively: Tetrahydrofolate + NADP+ <=> Dihydrofolate + NADPH + H+ (R00939, EC 1.5.1.3). Catalysed by dihydrofolate reductase: NAF01_16940.

[Pentose phosphate pathway (Pentose phosphate cycle) (module M00004, complete in this genome)]
1) beta-D-Glucose 6-phosphate <=> D-Glucono-1,5-lactone 6-phosphate. beta-D-Glucose 6-phosphate + NADP+ <=> D-Glucono-1,5-lactone 6-phosphate + NADPH + H+ (R02736, EC 1.1.1.363, 1.1.1.49). Catalysed by glucose-6-phosphate 1-dehydrogenase: zwf (NAF01_18100). Alternatively: beta-D-Glucose 6-phosphate + NAD+ <=> D-Glucono-1,5-lactone 6-phosphate + NADH + H+ (R10907, EC 1.1.1.363). Catalysed by glucose-6-phosphate 1-dehydrogenase: zwf.
2) D-Glucono-1,5-lactone 6-phosphate <=> 6-Phospho-D-gluconate. D-Glucono-1,5-lactone 6-phosphate + H2O <=> 6-Phospho-D-gluconate (R02035, EC 3.1.1.31). Catalysed by 6-phosphogluconolactonase: NAF01_04775.
3) 6-Phospho-D-gluconate <=> D-Ribulose 5-phosphate. 6-Phospho-D-gluconate + NADP+ <=> D-Ribulose 5-phosphate + CO2 + NADPH + H+ (R01528, EC 1.1.1.44). Catalysed by 6-phosphogluconate dehydrogenase: gndA (NAF01_18105), gnd (NAF01_24520). Alternatively: 6-Phospho-D-gluconate + NAD+ <=> D-Ribulose 5-phosphate + CO2 + NADH + H+ (R10221, EC 1.1.1.343). Catalysed by 6-phosphogluconate dehydrogenase: gndA, gnd.
4) D-Ribulose 5-phosphate <=> D-Xylulose 5-phosphate (R01529, EC 5.1.3.1). Catalysed by ribulose-phosphate 3-epimerase: rpe (NAF01_08955).
5) From the product of step 3: D-Ribulose 5-phosphate <=> D-Ribose 5-phosphate. D-Ribose 5-phosphate <=> D-Ribulose 5-phosphate (R01056, EC 5.3.1.6). Catalysed by ribose 5-phosphate isomerase A: rpiA (NAF01_02085); ribose 5-phosphate isomerase B: rpiB (NAF01_23875).
6) D-Ribose 5-phosphate + D-Xylulose 5-phosphate <=> Sedoheptulose 7-phosphate + D-Glyceraldehyde 3-phosphate. Sedoheptulose 7-phosphate + D-Glyceraldehyde 3-phosphate <=> D-Ribose 5-phosphate + D-Xylulose 5-phosphate (R01641, EC 2.2.1.1). Catalysed by transketolase: tkt (NAF01_09745).
7) Sedoheptulose 7-phosphate + D-Glyceraldehyde 3-phosphate <=> D-Erythrose 4-phosphate + D-Fructose 6-phosphate (R08575, EC 2.2.1.2). Catalysed by transaldolase: fsa (NAF01_23965).
8) D-Erythrose 4-phosphate + D-Xylulose 5-phosphate <=> D-Fructose 6-phosphate + D-Glyceraldehyde 3-phosphate. D-Fructose 6-phosphate + D-Glyceraldehyde 3-phosphate <=> D-Erythrose 4-phosphate + D-Xylulose 5-phosphate (R01067, EC 2.2.1.1). Catalysed by transketolase: tkt.
9) D-Fructose 6-phosphate <=> alpha-D-Glucose 6-phosphate. alpha-D-Glucose 6-phosphate <=> D-Fructose 6-phosphate (R13199, EC 5.3.1.9). Catalysed by glucose-6-phosphate isomerase: NAF01_21070.
10) alpha-D-Glucose 6-phosphate <=> beta-D-Glucose 6-phosphate (R02739, EC 5.3.1.9). Catalysed by glucose-6-phosphate isomerase: NAF01_21070.

[Valine/isoleucine biosynthesis, pyruvate => valine / 2-oxobutanoate => isoleucine (module M00019, complete in this genome)]
1) Pyruvate <=> (S)-2-Acetolactate. (S)-2-Acetolactate + CO2 <=> 2 Pyruvate (R00226, EC 2.2.1.6). Catalysed by acetolactate synthase I/II/III large subunit: NAF01_13190, ilvB (NAF01_19635); acetolactate synthase I/III small subunit: ilvN (NAF01_19630).
2) (S)-2-Acetolactate <=> 3-Hydroxy-3-methyl-2-oxobutanoic acid (R05071, EC 1.1.1.86). Catalysed by ketol-acid reductoisomerase: ilvC (NAF01_19625).
3) 3-Hydroxy-3-methyl-2-oxobutanoic acid => (R)-2,3-Dihydroxy-3-methylbutanoate. (R)-2,3-Dihydroxy-3-methylbutanoate + NADP+ <=> 3-Hydroxy-3-methyl-2-oxobutanoic acid + NADPH + H+ (R04440, EC 1.1.1.86). Catalysed by ketol-acid reductoisomerase: ilvC.
* Alternative to steps 2-3: (S)-2-Acetolactate => (R)-2,3-Dihydroxy-3-methylbutanoate. (R)-2,3-Dihydroxy-3-methylbutanoate + NADP+ <=> (S)-2-Acetolactate + NADPH + H+ (R04439, EC 1.1.1.86). Catalysed by ketol-acid reductoisomerase: ilvC.
4) (R)-2,3-Dihydroxy-3-methylbutanoate <=> 3-Methyl-2-oxobutanoic acid. (R)-2,3-Dihydroxy-3-methylbutanoate <=> 3-Methyl-2-oxobutanoic acid + H2O (R04441, EC 4.2.1.9). Catalysed by dihydroxy-acid dehydratase: ilvD (NAF01_17025), NAF01_22380.
5) 3-Methyl-2-oxobutanoic acid <=> L-Valine. L-Valine + 2-Oxoglutarate <=> 3-Methyl-2-oxobutanoic acid + L-Glutamate (R01214, EC 2.6.1.42). Catalysed by branched-chain amino acid aminotransferase: NAF01_11290.
6) New starting compound: 2-Oxobutanoate <=> (S)-2-Aceto-2-hydroxybutanoate. Pyruvate + 2-Oxobutanoate <=> (S)-2-Aceto-2-hydroxybutanoate + CO2 (R08648, EC 2.2.1.6). Catalysed by acetolactate synthase I/II/III large subunit: NAF01_13190, ilvB; acetolactate synthase I/III small subunit: ilvN.
7) (S)-2-Aceto-2-hydroxybutanoate <=> (R)-3-Hydroxy-3-methyl-2-oxopentanoate (R05069, EC 1.1.1.86). Catalysed by ketol-acid reductoisomerase: ilvC.
8) (R)-3-Hydroxy-3-methyl-2-oxopentanoate => (R)-2,3-Dihydroxy-3-methylpentanoate. (R)-2,3-Dihydroxy-3-methylpentanoate + NADP+ <=> (R)-3-Hydroxy-3-methyl-2-oxopentanoate + NADPH + H+ (R05068, EC 1.1.1.86). Catalysed by ketol-acid reductoisomerase: ilvC.
9) (R)-2,3-Dihydroxy-3-methylpentanoate <=> (S)-3-Methyl-2-oxopentanoic acid. (R)-2,3-Dihydroxy-3-methylpentanoate <=> (S)-3-Methyl-2-oxopentanoic acid + H2O (R05070, EC 4.2.1.9). Catalysed by dihydroxy-acid dehydratase: ilvD, NAF01_22380.
10) (S)-3-Methyl-2-oxopentanoic acid <=> L-Isoleucine. L-Isoleucine + 2-Oxoglutarate <=> (S)-3-Methyl-2-oxopentanoic acid + L-Glutamate (R02199, EC 2.6.1.42). Catalysed by branched-chain amino acid aminotransferase: NAF01_11290.
